A KEGG organism pathway
Organism: Escherichia coli O25b:K100:H4-ST131 EC958 (UPEC) (Prokaryotes > Bacteria > Enterobacteria > Escherichia)
Genes are placed on KEGG's reference pathway by orthology. The organism may not use every step.

## Reaction sequence 1 (genes listed for only part of it)
1) D-Glucose 1-phosphate => UDP-glucose. UTP + D-Glucose 1-phosphate <=> Diphosphate + UDP-glucose (R00289, EC 2.7.7.9). Catalysed by UTP--glucose-1-phosphate uridylyltransferase: galU (EC958_1509), galF (EC958_2382).
2) UDP-glucose => Amylose. Reaction R00292. No gene is listed for this step.
3) From the substrate of step 1: D-Glucose 1-phosphate => ADP-glucose. ATP + D-Glucose 1-phosphate <=> Diphosphate + ADP-glucose (R00948, EC 2.7.7.27). Catalysed by glucose-1-phosphate adenylyltransferase: glgC (EC958_3824).
4) ADP-glucose => Amylose. ADP-glucose + Amylose <=> ADP + Amylose (R02421, EC 2.4.1.21). Catalysed by starch synthase: glgA (EC958_3823).
5) Amylose <=> Starch (R02110, EC 2.4.1.18). Catalysed by 1,4-alpha-glucan branching enzyme: glgB (EC958_3826).

## Reaction sequence 2
1) Starch => D-Glucose 1-phosphate. Starch + Orthophosphate <=> Amylose + D-Glucose 1-phosphate (R02111, EC 2.4.1.1). Catalysed by glycogen phosphorylase: malP (EC958_3811), glgP (EC958_3822); 4-alpha-glucanotransferase: malQ (EC958_3810); glycogen debranching enzyme: glgX (EC958_3825).
2) D-Glucose 1-phosphate <=> D-Glucose 6-phosphate (R08639, EC 5.4.2.2). Catalysed by phosphoglucomutase: EC958_0806.

## Further reactions
D-Glucose => D-Glucose 6-phosphate. ATP + D-Glucose <=> ADP + D-Glucose 6-phosphate (R00299, EC 2.7.1.2). Catalysed by glucokinase: EC958_5009.
alpha,alpha-Trehalose => D-Glucose. alpha,alpha-Trehalose + H2O <=> 2 D-Glucose (R00010, EC 3.2.1.28). Catalysed by alpha,alpha-trehalase: treA (EC958_1441), treF (EC958_3923).
beta-D-Glucose 1-phosphate <=> D-Glucose 6-phosphate (R11310, EC 5.4.2.6). Catalysed by beta-phosphoglucomutase: ycjU (EC958_1648).
D-Glucose 6-phosphate <=> D-Fructose 6-phosphate (R00771, EC 5.3.1.9). Catalysed by glucose-6-phosphate isomerase: EC958_4480.
UDP-glucose + D-Glucose 6-phosphate => alpha,alpha'-Trehalose 6-phosphate. UDP-glucose + alpha-D-Glucose 6-phosphate <=> UDP + alpha,alpha'-Trehalose 6-phosphate (R02737, EC 2.4.1.15). Catalysed by trehalose 6-phosphate synthase: otsA (EC958_2116).
alpha,alpha'-Trehalose 6-phosphate => D-Glucose + D-Glucose 6-phosphate. H2O + alpha,alpha'-Trehalose 6-phosphate <=> D-Glucose + D-Glucose 6-phosphate (R00837, EC 3.2.1.93). Catalysed by trehalose-6-phosphate hydrolase: treC (EC958_4732).
alpha,alpha'-Trehalose 6-phosphate => alpha,alpha-Trehalose. alpha,alpha'-Trehalose 6-phosphate + H2O <=> alpha,alpha-Trehalose + Orthophosphate (R02778, EC 3.1.3.12). Catalysed by trehalose 6-phosphate phosphatase: otsB (EC958_2117).
alpha,alpha-Trehalose => alpha,alpha'-Trehalose 6-phosphate. alpha,alpha-Trehalose + Protein N(pi)-phospho-L-histidine <=> alpha,alpha'-Trehalose 6-phosphate + Protein histidine (R02780, EC 2.7.1.201). Catalysed by sugar PTS system EIIA component: EC958_2744; trehalose PTS system EIIBC or EIIBCA component: treB (EC958_4733).
Cellobiose => D-Glucose. Cellobiose + H2O <=> 2 D-Glucose (R00306, EC 3.2.1.21). Catalysed by beta-glucosidase: bglX (EC958_2469).
Cellobiose => 6-Phospho-beta-D-glucosyl-(1,4)-D-glucose. Protein N(pi)-phospho-L-histidine + Cellobiose <=> Protein histidine + 6-Phospho-beta-D-glucosyl-(1,4)-D-glucose (R11172, EC 2.7.1.205). Catalysed by cellobiose PTS system EIIA component: celC (EC958_1957); cellobiose PTS system EIIB component: celA (EC958_1959); cellobiose PTS system EIIC component: celB (EC958_1958).
6-Phospho-beta-D-glucosyl-(1,4)-D-glucose => D-Glucose 6-phosphate + D-Glucose. 6-Phospho-beta-D-glucosyl-(1,4)-D-glucose + H2O <=> D-Glucose + D-Glucose 6-phosphate (R00839, EC 3.2.1.86). Catalysed by 6-phospho-beta-glucosidase: celF (EC958_1955); 6-phospho-beta-glucosidase: bglA (EC958_3183), bglB (EC958_4194).
Cellodextrin => Cellobiose + D-Glucose. Cellodextrin + (n-2) H2O <=> (n-2) D-Glucose + Cellobiose (R02887, EC 3.2.1.21). Catalysed by beta-glucosidase: bglX.
Starch <=> Dextrin + Maltose (R02112, EC 3.2.1.1). Catalysed by alpha-amylase: amyA (EC958_2195), malS (EC958_3978).
Maltose => D-Glucose. Maltose + H2O <=> 2 D-Glucose (R00028, EC 3.2.1.20). Catalysed by alpha-glucosidase: malZ (EC958_0541), EC958_4077.
Maltose => Maltose 6'-phosphate. Protein N(pi)-phospho-L-histidine + Maltose <=> Protein histidine + Maltose 6'-phosphate (R04111, EC 2.7.1.208). Catalysed by sugar PTS system EIIA component: EC958_2744; maltose/glucose PTS system EIICB component: malX (EC958_1842), EC958_3116.
Maltose => D-Glucose + Amylose. Amylose + n D-Glucose <=> n Maltose (R05196, EC 2.4.1.25). Catalysed by 4-alpha-glucanotransferase: malQ.
Maltodextrin => Maltose. Maltodextrin + H2O <=> Maltose (R11262, EC 3.2.1.1). Catalysed by alpha-amylase: amyA, malS.
Sucrose => D-Glucose + D-Fructose. Sucrose + H2O <=> D-Fructose + D-Glucose (R00801, EC 3.2.1.20, 3.2.1.26). Catalysed by alpha-glucosidase: malZ, EC958_4077; beta-fructofuranosidase: EC958_3044.
D-Fructose => D-Fructose 6-phosphate. ATP + D-Fructose <=> ADP + D-Fructose 6-phosphate (R00760, EC 2.7.1.4). Catalysed by fructokinase: yajF (EC958_0532), EC958_3041, EC958_4064.
Sucrose => Sucrose 6-phosphate. Sucrose + Protein N(pi)-phospho-L-histidine <=> Sucrose 6-phosphate + Protein histidine (R00811, EC 2.7.1.211). Catalysed by sucrose PTS system EIIBCA or EIIBC component: EC958_3043.
Sucrose 6-phosphate => D-Fructose + D-Glucose 6-phosphate. Sucrose 6-phosphate + H2O <=> D-Fructose + D-Glucose 6-phosphate (R03921, EC 3.2.1.26). Catalysed by beta-fructofuranosidase: EC958_3044.
UDP-glucose => Cellulose. UDP-glucose + Cellulose <=> UDP + Cellulose (R02889, EC 2.4.1.12). Catalysed by cellulose synthase (UDP-forming): yhjO (EC958_3938).
beta-D-Glucoside => D-Glucose. beta-D-Glucoside + H2O <=> D-Glucose + ROH (R03527, EC 3.2.1.21). Catalysed by beta-glucosidase: bglX.

Name of this pathway: Starch and sucrose metabolism - Escherichia coli O25b:K100:H4-ST131 EC958 (UPEC)
KEGG pathway ecos00500
Class: Metabolism > Carbohydrate metabolism

## Modules complete in this genome
Glycogen degradation, glycogen => glucose-6P (M00855)
Glycogen biosynthesis, glucose-1P => glycogen/starch (M00854)
